A KEGG organism pathway
Organism: Staphylococcus aureus subsp. aureus Z172 (MRSA/VISA) (Prokaryotes > Bacteria > Bacilli > Staphylococcus)
Genes are placed on KEGG's reference pathway by orthology. The organism may not use every step.

## Genes
- SAZ172_1905: DNA polymerase III polC-type [K02342; EC 2.7.7.7]
- dnaE (SAZ172_1716): DNA polymerase III alpha subunit [K02337; EC 2.7.7.7]
- SAZ172_2080: DNA polymerase III alpha subunit [K02337; EC 2.7.7.7]
- SAZ172_2081: DNA polymerase III alpha subunit [K02337; EC 2.7.7.7]
- polC (SAZ172_1268): DNA polymerase III polC-type [K03763; EC 2.7.7.7]
- dnaX (SAZ172_0479): DNA polymerase III subunits gamma and tau [K02343; EC 2.7.7.7]
- holB (SAZ172_0485): DNA polymerase III delta prime subunit [K02341; EC 2.7.7.7]
- SAZ172_1599: DNA polymerase III delta subunit [K02340; EC 2.7.7.7]
- dnaN (SAZ172_0002): DNA polymerase III beta subunit [K02338; EC 2.7.7.7]
- dnaC (SAZ172_0016): Replicative DNA helicase [K02314; EC 5.6.2.3]
- dnaG (SAZ172_1575): DNA primase [K02316; EC 2.7.7.101]
- ssb (SAZ172_0368): Single-stranded DNA-binding protein [K03111]
- SAZ172_1081: Single-stranded DNA-binding protein [K03111]
- SAZ172_1997: Single-stranded DNA-binding protein [K03111]
- SAZ172_2201: Single-stranded DNA-binding protein [K03111]
- SAZ172_1446: RNase H [K03469; EC 3.1.26.4]
- rnhB (SAZ172_1248): Ribonuclease HII [K03470; EC 3.1.26.4]
- rnhC (SAZ172_1139): Ribonuclease HIII [K03471; EC 3.1.26.4]
- polA (SAZ172_1701): DNA polymerase I [K02335; EC 2.7.7.7]
- lig (SAZ172_1916): DNA ligase [K01972; EC 6.5.1.2]

This pathway is DNA replication - Staphylococcus aureus subsp. aureus Z172 (MRSA/VISA).
KEGG pathway sauz03030
Class: Genetic Information Processing > Replication and repair
